Organism: Mus musculus
Category: Metabolic

Summary
A triglyceride (TG, triacylglycerol, TAG, or triacylglyceride) is an ester derived from glycerol and three fatty acids. Triglycerides are the main constituents of body fat in humans and other animals, as well as vegetable fat. They are also present in the blood to enable the bidirectional transference of adipose fat and blood glucose from the liver, and are a major component of human skin oils (Wikipedia). De novo biosynthesis of triglycerides is also known as the phosphatidic acid pathway, and it is mainly associated with the liver and adipose tissue. All membrane-localized enzymes are coloured dark green in the image. First, dihydroxyacetone phosphate (or glycerone phosphate) from glycolysis is used by the cytosolic enzyme glycerol-3-phosphate dehydrogenase [NAD(+)] to synthesize sn-glycerol 3-phosphate. Second, the mitochondrial outer membrane enzyme glycerol-3-phosphate acyltransferase esterifies an acyl-group to the sn-1 position of sn-glycerol 3-phosphate to form 1-acyl-sn-glycerol 3-phosphate (lysophosphatidic acid or LPA). The next three steps are localized to the endoplasmic reticulum membrane. The enzyme 1-acyl-sn-glycerol-3-phosphate acyltransferase converts LPA into phosphatidic acid (1,2-diacyl-sn-glycerol 3-phosphate) by esterifying an acyl-group to the sn-2 position of the glycerol backbone. Next, magnesium-dependent phosphatidate phosphatase catalyzes the conversion of phosphatidic acid into diacylglycerol. Last, the enzyme diacylglycerol O-acyltransferase synthesizes triacylglycerol from diacylglycerol and a fatty acyl-CoA.

Proteins
Diacylglycerol O-acyltransferase 1 (Dgat1, Q9Z2A7); Glycerol-3-phosphate acyltransferase 1, mitochondrial (Gpam, Q61586); Phosphatidate phosphatase LPIN1 (Lpin1, Q91ZP3); 1-acyl-sn-glycerol-3-phosphate acyltransferase beta (Agpat2, Q8K3K7); Glycerol-3-phosphate dehydrogenase [NAD(+)], cytoplasmic (Gpd1, P13707)

Metabolites
Anteisopentacosanoyl-CoA; Coenzyme A; DG(a-25:0/18:0/0:0); Dihydroxyacetone phosphate; Glycerol 3-phosphate; Hydrogen Ion; LPA(a-25:0/0:0); NAD; NADH; PA(a-25:0/18:0); Phosphate; Stearoyl-CoA; TG(a-25:0/18:0/18:0); Water

Reactions and transport
1. NADH + Dihydroxyacetone phosphate + Hydrogen Ion => NAD + Glycerol 3-phosphate; catalysed by Glycerol-3-phosphate dehydrogenase [NAD(+)], cytoplasmic (Gpd1)
2. Anteisopentacosanoyl-CoA + Glycerol 3-phosphate => Coenzyme A + LPA(a-25:0/0:0); catalysed by Glycerol-3-phosphate acyltransferase 1, mitochondrial (Gpam)
3. Transport: LPA(a-25:0/0:0) [Mitochondrial Outer Membrane] => LPA(a-25:0/0:0) [Endoplasmic Reticulum Membrane]
4. LPA(a-25:0/0:0) + Stearoyl-CoA => Coenzyme A + PA(a-25:0/18:0); catalysed by 1-acyl-sn-glycerol-3-phosphate acyltransferase beta (Agpat2)
5. Water + PA(a-25:0/18:0) => DG(a-25:0/18:0/0:0) + Phosphate; catalysed by Phosphatidate phosphatase LPIN1 (Lpin1)
6. DG(a-25:0/18:0/0:0) + Stearoyl-CoA => Coenzyme A + TG(a-25:0/18:0/18:0); catalysed by Diacylglycerol O-acyltransferase 1 (Dgat1)

Linked pathways
Glycolysis via Dihydroxyacetone phosphate

Pathway: De Novo Triacylglycerol Biosynthesis TG(a-25:0/18:0/18:0) (SMP0103472, PW104512)